Glycerophospholipid metabolism in Yarrowia lipolytica CLIB122
Subsystem of Model Exported from COBRA Toolbox (Ampholyt/ppa-yli-comparison), a genome-scale metabolic model of Yarrowia lipolytica CLIB122. It holds 61 reactions and 31 genes.

reaction | equation | compartment | EC | gene rule | PMID
sn-Glycerol-3-phosphate:NAD+ 2-oxidoreductase | NADH + H+ + Glycerone phosphate → NAD+ + sn-Glycerol 3-phosphate | cytoplasm | 1.1.1.8 | YALI0B02948g | -
Acyl-CoA:1-acyl-sn-glycero-3-phosphocholine O-acyltransferase | 0.02 Decanoyl-CoA + 0.06 Lauroyl-CoA + 0.1 Tetradecanoyl-CoA + 0.27 Palmitoyl-CoA + 0.05 Stearoyl-CoA + 0.17 Hexadecenoyl-CoA + 0.24 Octadecenoyl-CoA + 0.09 Octadecynoyl-CoA + 0.01 1-Acyl-sn-glycero-3-phosphocholine → CoA + 0.01 Phosphatidylcholine | cytoplasm | 2.3.1.23 | YALI0F19514g | -
Phosphatidylcholine phosphatidohydrolase | 100 H2O + Phosphatidylcholine → 100 H+ + Phosphatidate + 100 Choline | cytoplasm | 3.1.4.4 | YALI0E18898g | -
ATP:choline phosphotransferase | ATP + Choline → H+ + ADP + Choline phosphate | cytoplasm | 2.7.1.32 | YALI0E16907g | -
CTP:choline-phosphate cytidylyltransferase | H+ + Choline phosphate + CTP → Diphosphate + CDP-choline | cytoplasm | 2.7.7.15 | YALI0D18271g | -
diacylglycerol cholinephosphotransferase, yeast-specific | 0.01 1,2-Diacyl-sn-glycerol + CDP-choline → H+ + 0.01 Phosphatidylcholine + CMP | cytoplasm | - | YALI0C10989g | -
Phosphatidylcholine 2-acylhydrolase | H2O + 0.005 Phosphatidylcholine → H+ + 0.02 Decanoic acid + 0.06 Dodecanoic acid + 0.1 Tetradecanoic acid + 0.27 Hexadecanoic acid + 0.05 Octadecanoic acid + 0.17 (9Z)-Hexadecenoic acid + 0.24 octadecenoate + 0.09 octadecadienoate (n-C18:2) + 0.5 sn-glycero-3-Phosphocholine | cytoplasm | 3.1.1.4 | (YALI0F10010g and YALI0B11044g) or (YALI0F10010g and YALI0E16060g) | -
sn-Glycero-3-phosphocholine glycerophosphohydrolase | H2O + sn-glycero-3-Phosphocholine → H+ + sn-Glycerol 3-phosphate + Choline | cytoplasm | 3.1.4.46 | YALI0F08217g | -
CDP-Diacylglycerol synthetase, yeast-specific | H+ + 0.01 Phosphatidate + CTP ⇌ Diphosphate + 0.01 CDP-diacylglycerol | cytoplasm | 2.7.7.41 | YALI0E14443g | -
phosphatidylserine synthase, yeast-specific | L-Serine + 0.01 CDP-diacylglycerol ⇌ H+ + CMP + 0.01 Phosphatidylserine | cytoplasm | 2.7.8.8 | YALI0D08514g | -
phosphatidylserine decarboxylase, yeast-specific, Golgi apparatus | H+ + 0.01 Phosphatidylserine → CO2 + 0.01 Phosphatidylethanolamine | cytoplasm | 4.1.1.65 | YALI0D03480g or YALI0D21604g | -
Phosphatidylethanolamine phosphatidohydrolase | 100 H2O + Phosphatidylethanolamine → 100 H+ + Phosphatidate + 100 Ethanolamine | cytoplasm | 3.1.4.4 | YALI0E18898g | -
ATP:ethanolamine O-phosphotransferase | ATP + Ethanolamine → H+ + ADP + Ethanolamine phosphate | cytoplasm | 2.7.1.82 | YALI0B09515g | -
CTP:ethanolamine-phosphate cytidylyltransferase | H+ + Ethanolamine phosphate + CTP → Diphosphate + CDP-ethanolamine | cytoplasm | 2.7.7.14 | YALI0C06303g | -
Ethanolaminephosphotransferase, yeast-specific | 0.01 1,2-Diacyl-sn-glycerol + CDP-ethanolamine ⇌ H+ + 0.01 Phosphatidylethanolamine + CMP | cytoplasm | - | YALI0C10989g | -
phosphatidylethanolamine N-methyltransferase, yeast-specific | S-Adenosyl-L-methionine + 0.01 Phosphatidylethanolamine → H+ + S-Adenosyl-L-homocysteine + 0.01 Phosphatidyl-N-methylethanolamine | cytoplasm | 2.1.1.17 | YALI0E06061g | -
methylene-fatty-acyl-phospholipid synthase, yeast-specific | S-Adenosyl-L-methionine + 0.01 Phosphatidyl-N-methylethanolamine → H+ + S-Adenosyl-L-homocysteine + 0.01 Phosphatidyl-N-dimethylethanolamine | cytoplasm | 2.1.1.16 | YALI0E12441g | -
Phosphatidyl-N-methylethanolamine N-methyltransferase, yeast-specific | S-Adenosyl-L-methionine + 0.01 Phosphatidyl-N-dimethylethanolamine → H+ + S-Adenosyl-L-homocysteine + 0.01 Phosphatidylcholine | cytoplasm | 2.1.1.16 | YALI0E12442g | -
CDP-diacylglycerol:myo-inositol 3-phosphatidyltransferase | 0.01 CDP-diacylglycerol + myo-Inositol → H+ + CMP + 0.01 1-Phosphatidyl-D-myo-inositol | cytoplasm | 2.7.8.11 | YALI0F20328g | -
glycerol 3-phosphate acyltransferase (glycerone phosphate), yeast-specific | 0.02 Decanoyl-CoA + 0.06 Lauroyl-CoA + 0.1 Tetradecanoyl-CoA + 0.27 Palmitoyl-CoA + 0.05 Stearoyl-CoA + 0.17 Hexadecenoyl-CoA + 0.24 Octadecenoyl-CoA + 0.09 Octadecynoyl-CoA + Glycerone phosphate → CoA + 0.01 Acylglycerone phosphate | cytoplasm | 2.3.1.42 | YALI0C00209g | -
acyldihydroxyacetonephosphate reductase, yeast-specific | H+ + NADPH + 0.01 Acylglycerone phosphate → NADP+ + 0.01 1-Acyl-sn-glycerol 3-phosphate | cytoplasm | - | - | -
methylene-fatty-acyl-phospholipid synthase, yeast-specific | S-Adenosyl-L-methionine + 0.01 Phosphatidyl-N-methylethanolamine → H+ + S-Adenosyl-L-homocysteine + 0.01 Phosphatidyl-N-dimethylethanolamine | mitochondrion | 3.5.4.16 | YALI0A10310g | -
Phosphatidyl-N-methylethanolamine N-methyltransferase, yeast-specific | S-Adenosyl-L-methionine + 0.01 Phosphatidyl-N-dimethylethanolamine → H+ + S-Adenosyl-L-homocysteine + 0.01 Phosphatidylcholine | mitochondrion | 2.1.1.16 | YALI0E12441g | -
Phosphatidylcholine 2-acylhydrolase | H2O + 0.005 Phosphatidylcholine → H+ + 0.02 Decanoic acid + 0.06 Dodecanoic acid + 0.27 Hexadecanoic acid + 0.1 Tetradecanoic acid + 0.05 Octadecanoic acid + 0.17 (9Z)-Hexadecenoic acid + 0.24 octadecenoate + 0.09 octadecadienoate (n-C18:2) + 0.5 sn-glycero-3-Phosphocholine | mitochondrion | 2.1.1.16 | YALI0E12442g | -
CTP:1,2-diacyl-sn-glycerol 3-phosphotransferase | 1,2-Diacyl-sn-glycerol + CTP → Phosphatidate + CDP | endoplasmic_reticulum | 3.1.4.46 | YALI0E32791g | -
CDP-Diacylglycerol synthetase, yeast-specific | H+ + 0.01 Phosphatidate + CTP ⇌ Diphosphate + 0.01 CDP-diacylglycerol | endoplasmic_reticulum | - | - | -
phosphatidylserine synthase, yeast-specific | L-Serine + 0.01 CDP-diacylglycerol ⇌ H+ + CMP + 0.01 Phosphatidylserine | endoplasmic_reticulum | 3.1.4.4 | YALI0E18898g | -
phosphatidylserine decarboxylase, yeast-specific, Golgi apparatus | H+ + 0.01 Phosphatidylserine → 0.01 Phosphatidylethanolamine + CO2 | endoplasmic_reticulum | 2.7.7.41 | YALI0E14443g | -
Phosphatidylethanolamine phosphatidohydrolase | 100 H2O + Phosphatidylethanolamine → 100 H+ + Phosphatidate + 100 Ethanolamine | endoplasmic_reticulum | 2.7.7.14 | YALI0C06303g | -
ATP:ethanolamine O-phosphotransferase | ATP + Ethanolamine → ADP + H+ + Ethanolamine phosphate | endoplasmic_reticulum | 2.3.1.23 | YALI0F19514g | -
CTP:ethanolamine-phosphate cytidylyltransferase | H+ + Ethanolamine phosphate + CTP → Diphosphate + CDP-ethanolamine | endoplasmic_reticulum | 2.7.7.15 | YALI0D18271g | -
Ethanolaminephosphotransferase, yeast-specific | 0.01 1,2-Diacyl-sn-glycerol + CDP-ethanolamine ⇌ H+ + 0.01 Phosphatidylethanolamine + CMP | endoplasmic_reticulum | - | YALI0C10989g | -
phosphatidylethanolamine N-methyltransferase, yeast-specific | 0.01 Phosphatidylethanolamine + S-Adenosyl-L-methionine → H+ + S-Adenosyl-L-homocysteine + 0.01 Phosphatidyl-N-methylethanolamine | endoplasmic_reticulum | 4.1.1.65 | YALI0D03480g or YALI0D21604g | -
phosphatidylethanolamine 2-acylhydrolase | H2O + Phosphatidylethanolamine → Hexadecanoic acid + 1-acyl-sn-glycero-3-phosphoethanolamine | endoplasmic_reticulum | 3.1.1.4 | YALI0F10010g | -
Acyl-CoA:1-acyl-sn-glycero-3-phosphoethanolamine O-acyltransferase | Acyl-coA + 1-acyl-sn-glycero-3-phosphoethanolamine → CoA + Phosphatidylethanolamine | endoplasmic_reticulum | 2.3.1.23 | YALI0F19514g | -
1-Acyl-sn-glycero-3-phosphoethanolamine aldehydohydrolase | H2O + 1-acyl-sn-glycero-3-phosphoethanolamine → Carboxylate + sn-glycero-3-phosphoethanolamine | endoplasmic_reticulum | 3.1.1.5 | YALI0B11044g or YALI0E16060g | -
sn-Glycero-3-phosphoethanolamine glycerophosphohydrolase | H2O + sn-glycero-3-phosphoethanolamine → sn-Glycerol 3-phosphate + Ethanolamine | endoplasmic_reticulum | 3.1.1.5 | YALI0B11044g or YALI0E16060g | -
sn-Glycerol-3-phosphate:(acceptor) 2-oxidoreductase | sn-Glycerol 3-phosphate + FAD → Glycerone phosphate + FADH2 | endoplasmic_reticulum | 1.1.1.8 | YALI0B02948g | -
sn-Glycerol-3-phosphate:NAD+ 2-oxidoreductase | H+ + NADH + Glycerone phosphate → sn-Glycerol 3-phosphate + NAD+ | endoplasmic_reticulum | 3.1.1.3 | YALI0D17534g or YALI0D19184g or YALI0E31515g or YALI0F10010g | -
CDP-diacylglycerol:sn-glycerol-3-phosphate 3-phosphatidyltransferase | sn-Glycerol 3-phosphate + 0.01 CDP-diacylglycerol → H+ + CMP + 0.01 MNXM92566 | endoplasmic_reticulum | - | - | -
phosphatidylglycerol phosphate phosphatase A, yeast-specific, mitochondrial | H2O + 0.01 MNXM92566 → Orthophosphate + 0.01 Phosphatidylglycerol | endoplasmic_reticulum | - | YALI0C10989g | -
cardiolipin synthase, yeast-specific, mitochondrial | 0.01 CDP-diacylglycerol + 0.01 Phosphatidylglycerol → H+ + CMP + 0.01 Cardiolipin | endoplasmic_reticulum | 2.7.8.5 | YALI0E14102g | -
glycerol 3-phosphate acyltransferase (glycerone phosphate), yeast-specific | 0.27 Palmitoyl-CoA + 0.05 Stearoyl-CoA + 0.06 Lauroyl-CoA + 0.1 Tetradecanoyl-CoA + 0.02 Decanoyl-CoA + 0.17 Hexadecenoyl-CoA + 0.09 Octadecynoyl-CoA + 0.24 Octadecenoyl-CoA + Glycerone phosphate → CoA + 0.01 Acylglycerone phosphate | endoplasmic_reticulum | 2.7.8.8 | YALI0D08514g | -
acyldihydroxyacetonephosphate reductase, yeast-specific | H+ + 0.01 Acylglycerone phosphate + NADPH → 0.01 1-Acyl-sn-glycerol 3-phosphate + NADP+ | endoplasmic_reticulum | 2.3.1.42 | YALI0C00209g | -
acyl-CoA:1-acyl-sn-glycerol-3-phosphate 2-O-acyltransferase | 1-Acyl-sn-glycerol 3-phosphate + Acyl-coA → CoA + Phosphatidate | endoplasmic_reticulum | 2.7.1.174 | YALI0F19052g | -
CDP-diacylglycerol:myo-inositol 3-phosphatidyltransferase | 0.01 CDP-diacylglycerol + myo-Inositol → H+ + CMP + 0.01 1-Phosphatidyl-D-myo-inositol | endoplasmic_reticulum | 2.7.8.- | YALI0F23837g | -
Phosphatidylglycerophosphate phosphohydrolase | H2O + Phosphatidylglycerophosphate → Orthophosphate + Phosphatidylglycerol | endoplasmic_reticulum | 2.3.1.51 | YALI0F19514g | -
sn-Glycerol-3-phosphate:NAD+ 2-oxidoreductase | NADH + H+ + Glycerone phosphate → NAD+ + sn-Glycerol 3-phosphate | mitochondrion | 1.1.1.8 | YALI0B02948g | -
sn-Glycerol-3-phosphate:(acceptor) 2-oxidoreductase | sn-Glycerol 3-phosphate + FAD → Glycerone phosphate + FADH2 | mitochondrion | 1.1.5.3 | YALI0B13970g | -
CDP-diacylglycerol:sn-glycerol-3-phosphate 3-phosphatidyltransferase | sn-Glycerol 3-phosphate + 0.01 CDP-diacylglycerol → H+ + 0.01 MNXM92566 + CMP | mitochondrion | 2.7.8.5 | YALI0E14102g | -
phosphatidylglycerol phosphate phosphatase A, yeast-specific, mitochondrial | H2O + 0.01 MNXM92566 → Orthophosphate + 0.01 Phosphatidylglycerol | mitochondrion | - | - | -
cardiolipin synthase, yeast-specific, mitochondrial | 0.01 Phosphatidylglycerol + 0.01 CDP-diacylglycerol → H+ + CMP + 0.01 Cardiolipin | mitochondrion | 2.7.8.- | YALI0F23837g | -
ATP:choline phosphotransferase | ATP + Choline → ADP + H+ + Choline phosphate | endoplasmic_reticulum | 1.1.5.3 | YALI0B13970g | -
CTP:choline-phosphate cytidylyltransferase | H+ + Choline phosphate + CTP → Diphosphate + CDP-choline | endoplasmic_reticulum | 2.7.1.82 | YALI0B09515g | -
diacylglycerol cholinephosphotransferase, yeast-specific | 0.01 1,2-Diacyl-sn-glycerol + CDP-choline → H+ + 0.01 Phosphatidylcholine + CMP | endoplasmic_reticulum | 2.1.1.17 | YALI0E06061g | -
Phosphatidylcholine phosphatidohydrolase | 100 H2O + Phosphatidylcholine → 100 H+ + Phosphatidate + 100 Choline | endoplasmic_reticulum | 3.1.4.46 | YALI0F08217g | -
phosphatidylcholine 2-acylhydrolase | H2O + Phosphatidylcholine → 1-Acyl-sn-glycero-3-phosphocholine + Hexadecanoic acid | endoplasmic_reticulum | 2.3.1.20 | YALI0D07986g | -
Acyl-CoA:1-acyl-sn-glycero-3-phosphocholine O-acyltransferase | 0.27 Palmitoyl-CoA + 0.05 Stearoyl-CoA + 0.06 Lauroyl-CoA + 0.1 Tetradecanoyl-CoA + 0.02 Decanoyl-CoA + 0.17 Hexadecenoyl-CoA + 0.09 Octadecynoyl-CoA + 0.24 Octadecenoyl-CoA + 0.01 1-Acyl-sn-glycero-3-phosphocholine → CoA + 0.01 Phosphatidylcholine | endoplasmic_reticulum | 3.1.4.4 | YALI0E18898g | -
Acyl-CoA:1-acyl-sn-glycero-3-phosphocholine O-acyltransferase | 1-Acyl-sn-glycero-3-phosphocholine + Acyl-coA → CoA + Phosphatidylcholine | endoplasmic_reticulum | 3.1.1.4 | YALI0F10010g | -
1-Acyl-sn-glycero-3-phosphocholine acylhydrolase | H2O + 1-Acyl-sn-glycero-3-phosphocholine → sn-glycero-3-Phosphocholine + Carboxylate | endoplasmic_reticulum | 2.3.1.23 | YALI0F19514g | -
sn-Glycero-3-phosphocholine glycerophosphohydrolase | H2O + sn-glycero-3-Phosphocholine → H+ + sn-Glycerol 3-phosphate + Choline | endoplasmic_reticulum | 2.7.1.32 | YALI0E16907g | -